Lactobacillus plantarum strain Nizo2814 (Tjmoutinho/Lactobacillus): Pyruvate metabolism
Organism: Lactiplantibacillus plantarum
9 reactions and 21 genes.
The model file names no subsystems; reactions are grouped by the subsystem or pathway that their identifiers have in BiGG, VMH, KEGG or MetaCyc, so a group may be only a fragment of its pathway.

reaction | equation | compartment | EC | gene rule | PMID
rxn00146_c: (R)-Lactate:ferricytochrome-c 2-oxidoreductase | 2 Cytochrome c3+ + D-Lactate <=> Pyruvate + 2 H+ + 2 Cytochrome c2+ | cytosol | 1.1.2.4 | 1590_._216_._peg_._2874 or 1590_._216_._peg_._74 | -
rxn00152_c: Pyruvate:oxygen 2-oxidoreductase (phosphorylating) | O2 + Phosphate + Pyruvate + H+ => CO2 + H2O2 + Acetylphosphate | cytosol | 1.2.3.3 | 1590_._216_._peg_._1097 or 1590_._216_._peg_._2181 or 1590_._216_._peg_._2183 or 1590_._216_._peg_._2184 or 1590_._216_._peg_._2854 or 1590_._216_._peg_._2856 | -
rxn00147_c: ATP:pyruvate,water phosphotransferase | H2O + ATP + Pyruvate => Phosphate + AMP + Phosphoenolpyruvate + 3 H+ | cytosol | 2.7.9.2 | 1590_._216_._peg_._187 | -
rxn00500_c: (R)-Lactate:NAD+ oxidoreductase | NAD + D-Lactate <=> NADH + Pyruvate + H+ | cytosol | 1.1.1.28 | (1590_._216_._peg_._2874 or 1590_._216_._peg_._74) or (1590_._216_._peg_._2874 or 1590_._216_._peg_._74) | -
rxn00145_c: (S)-Lactate:ferricytochrome-c 2-oxidoreductase | 2 Cytochrome c3+ + L-Lactate <=> Pyruvate + 2 H+ + 2 Cytochrome c2+ | cytosol | 1.1.2.3 | 1590_._216_._peg_._1013 or 1590_._216_._peg_._1539 or 1590_._216_._peg_._247 or 1590_._216_._peg_._3327 or 1590_._216_._peg_._804 | -
rxn00157_c: Acetyl-CoA:formate C-acetyltransferase | Acetyl-CoA + Formate <=> CoA + Pyruvate | cytosol | 2.3.1.54 | (1590_._216_._peg_._1073 or 1590_._216_._peg_._2057) or (1590_._216_._peg_._1071 or 1590_._216_._peg_._2058) | -
rxn00162_c: oxaloacetate carboxy-lyase (pyruvate-forming) | Oxaloacetate + H+ => CO2 + Pyruvate | cytosol | 1.1.1.38, 1.1.1.40, 4.1.1.112 | 1590_._216_._peg_._3145 | -
rxn00159_c: (S)-malate:NAD+ oxidoreductase (decarboxylating) | NAD + L-Malate => NADH + CO2 + Pyruvate | cytosol | 1.1.1.38, 1.1.1.39 | 1590_._216_._peg_._3313 | -
rxn00161_c: (S)-Malate:NADP+ oxidoreductase(oxaloacetate-decarboxylating) | NADP + L-Malate => NADPH + CO2 + Pyruvate | cytosol | 1.1.1.40 | 1590_._216_._peg_._3324 | -

Genes: 1590_._216_._peg_._1097, 1590_._216_._peg_._2181, 1590_._216_._peg_._2183, 1590_._216_._peg_._2184, 1590_._216_._peg_._2854, 1590_._216_._peg_._2856, 1590_._216_._peg_._2874, 1590_._216_._peg_._74, 1590_._216_._peg_._187, 1590_._216_._peg_._3145, 1590_._216_._peg_._1013, 1590_._216_._peg_._1539, 1590_._216_._peg_._247, 1590_._216_._peg_._3327, 1590_._216_._peg_._804, 1590_._216_._peg_._3313, 1590_._216_._peg_._3324, 1590_._216_._peg_._1073, 1590_._216_._peg_._2057, 1590_._216_._peg_._1071, 1590_._216_._peg_._2058